One subsystem of 309885.0 (lanl/friendlyNets), a genome-scale metabolic model of Deinococcus hopiensis: 3 reactions and 3 genes.
The model file names no subsystems; reactions are grouped by the subsystem or pathway that their identifiers have in BiGG, VMH, KEGG or MetaCyc, so a group may be only a fragment of its pathway.

- Sedoheptulose 1,7-bisphosphate <-> D-Erythrose4-phosphate + Glycerone-phosphate in the cytosol. Sedoheptulose 1,7-bisphosphate D-glyceraldehyde-3-phosphate-lyase (EC 4.1.2.-, 4.1.2.13), encoded by SMB95839.1.
- D-fructose-6-phosphate + Glyceraldehyde3-phosphate <-> D-Xylulose5-phosphate + D-Erythrose4-phosphate in the cytosol. D-Fructose 6-phosphate:D-glyceraldehyde-3-phosphate glycolaldehyde transferase (EC 2.2.1.1), encoded by SMB77709.1 or SMB96255.1.
- Phosphate + 6-O-phosphonato-beta-D-fructofuranose -> H2O + Acetylphosphate + D-Erythrose4-phosphate in the cytosol. D-fructose-6-phosphate D-erythrose-4-phosphate-lyase (adding phosphate, acetyl-phosphate-forming) (EC 4.1.2.22), no gene assigned.

Genes: SMB95839.1, SMB77709.1, SMB96255.1

Subsystem: Carbon fixation in photosynthetic organisms